Amino acid metabolism: Valine, Leucine and Isoleucine biosynthesis in an organism or community that the file does not name
Subsystem of SRR9220386.asm1 (Gibbons-Lab/2021_microbiome_course_data), a genome-scale metabolic model of an organism or community that the file does not name. It holds 3 reactions and 2 genes.
The model file names no subsystems; reactions are grouped by the subsystem or pathway that their identifiers have in BiGG, VMH, KEGG or MetaCyc, so a group may be only a fragment of its pathway.

1. Acetolactate synthase (step 2) (ACLSb)
   2-(alpha-Hydroxyethyl)thiamine diphosphate + Pyruvate → (S)-2-Acetolactate + Thiamine diphosphate  (cytosol)
   Genes: k141_54_172 or k141_61_48

2. Ketol-acid reductoisomerase (KARI_1)
   (S)-2-Aceto-2-hydroxybutanoate → (R)-3-Hydroxy-3-methyl-2-oxopentanoate  (cytosol)

3. Ketol-acid reductoisomerase, (R)-2,3-Dihydroxy-3-methylpentanoate forming (KARI_23dhmp_1)
   (R)-3-Hydroxy-3-methyl-2-oxopentanoate + H+ + NADPH → (R)-2,3-Dihydroxy-3-methylpentanoate + NADP+  (cytosol)

Genes: k141_54_172, k141_61_48